# Lipopolysaccharide biosynthesis - Microbulbifer sp. YPW1
KEGG pathway micy00540
Organism: Microbulbifer sp. YPW1 (Prokaryotes > Bacteria > other Gammaproteobacteria > Microbulbifer)
The steps and any description are KEGG's general ones. This genome's genes are matched to them by orthology.
Only part of this genome's gene assignments is listed here.
Class: Metabolism > Glycan biosynthesis and metabolism

KDO2-lipid A biosynthesis, Raetz pathway, LpxL-LpxM type (module M00060, partly present)
Step 1: UDP-N-acetyl-alpha-D-glucosamine => UDP-3-O-(3-hydroxytetradecanoyl)-N-acetylglucosamine. (3R)-3-Hydroxytetradecanoyl-[acyl-carrier protein] + UDP-N-acetyl-alpha-D-glucosamine <=> Acyl-carrier protein + UDP-3-O-(3-hydroxytetradecanoyl)-N-acetylglucosamine (R04567, EC 2.3.1.129). Catalysed by UDP-N-acetylglucosamine acyltransferase: lpxA (HUW35_18105).
Step 2: UDP-3-O-(3-hydroxytetradecanoyl)-N-acetylglucosamine => UDP-3-O-(3-hydroxytetradecanoyl)-D-glucosamine. UDP-3-O-(3-hydroxytetradecanoyl)-N-acetylglucosamine + H2O <=> UDP-3-O-(3-hydroxytetradecanoyl)-D-glucosamine + Acetate (R04587, EC 3.5.1.108). Catalysed by UDP-3-O-[3-hydroxymyristoyl] N-acetylglucosamine deacetylase: HUW35_01010.
Step 3: UDP-3-O-(3-hydroxytetradecanoyl)-D-glucosamine => UDP-2,3-bis(3-hydroxytetradecanoyl)glucosamine. UDP-3-O-(3-hydroxytetradecanoyl)-D-glucosamine + (3R)-3-Hydroxytetradecanoyl-[acyl-carrier protein] <=> UDP-2,3-bis(3-hydroxytetradecanoyl)glucosamine + Acyl-carrier protein (R04550, EC 2.3.1.191). Catalysed by UDP-3-O-[3-hydroxymyristoyl] glucosamine N-acyltransferase: lpxD (HUW35_18115).
Step 4: UDP-2,3-bis(3-hydroxytetradecanoyl)glucosamine => Lipid X. Reaction R04549.
Step 5: UDP-2,3-bis(3-hydroxytetradecanoyl)glucosamine + Lipid X => Lipid A disaccharide. UDP-2,3-bis(3-hydroxytetradecanoyl)glucosamine + Lipid X <=> UDP + Lipid A disaccharide (R04606, EC 2.4.1.182). Catalysed by lipid-A-disaccharide synthase: lpxB (HUW35_18100).
Step 6: Lipid A disaccharide => 2,3,2'3'-Tetrakis(3-hydroxytetradecanoyl)-D-glucosaminyl-1,6-beta-D-glucosamine 1,4'-bisphosphate. Reaction R04657.
Step 7: 2,3,2'3'-Tetrakis(3-hydroxytetradecanoyl)-D-glucosaminyl-1,6-beta-D-glucosamine 1,4'-bisphosphate => 3-Deoxy-D-manno-octulosonyl-lipid IV(A). 2,3,2'3'-Tetrakis(3-hydroxytetradecanoyl)-D-glucosaminyl-1,6-beta-D-glucosamine 1,4'-bisphosphate + CMP-3-deoxy-D-manno-octulosonate <=> 3-Deoxy-D-manno-octulosonyl-lipid IV(A) + CMP (R04658, EC 2.4.99.12). Catalysed by 3-deoxy-D-manno-octulosonic-acid transferase: waaA (HUW35_03770).
Step 8: 3-Deoxy-D-manno-octulosonyl-lipid IV(A) => KDO2-lipid IVA. 3-Deoxy-D-manno-octulosonyl-lipid IV(A) + CMP-3-deoxy-D-manno-octulosonate <=> KDO2-lipid IVA + CMP (R05074, EC 2.4.99.13). Catalysed by 3-deoxy-D-manno-octulosonic-acid transferase: waaA.
Step 9: KDO2-lipid IVA => Lauroyl-KDO2-lipid IV(A). Reaction R05146.
Step 10: Lauroyl-KDO2-lipid IV(A) => KDO2-lipid A. Reaction R05075.

Further reactions
  3-Deoxy-D-manno-octulosonyl-lipid IV(A) + CMP-3-deoxy-D-manno-octulosonate <=> Di[3-deoxy-D-manno-octulosonyl]-lipid IV(A) + CMP (R06285, EC 2.4.99.13). Catalysed by 3-deoxy-D-manno-octulosonic-acid transferase: waaA.
